One subsystem of 2702.93 (emmamglass/Gardnerella_Pangenome), a genome-scale metabolic model of Gardnerella vaginalis: 9 reactions and 6 genes.
The model file names no subsystems; reactions are grouped by the subsystem or pathway that their identifiers have in BiGG, VMH, KEGG or MetaCyc, so a group may be only a fragment of its pathway.
The model names genes by KEGG entries, such as bpsc:BBPC_0404. These are probably homologs, not this organism's own genes.

1. rxn04673, EC 2.5.1.-
   1-4-Dihydroxy-2-naphthoate + Phytyl diphosphate -> Demethylphylloquinone + CO2 + PPi + 2 H+  (cytosol)
   Genes: bpsc:BBPC_0404

2. rxn04674, EC 2.1.1.163
   S-Adenosyl-L-methionine + Demethylphylloquinone -> S-Adenosyl-homocysteine + H+ + Vitamin K1  (cytosol)
   Genes: stf:Ssal_02068

3. R08774, EC 2.1.1.201
   2-Polyprenyl-6-methoxy-1,4-benzoquinone + S-Adenosyl-L-methionine <-> 2-Polyprenyl-3-methyl-6-methoxy-1,4-benzoquinone + S-Adenosyl-homocysteine + H+  (cytosol)
   Genes: stf:Ssal_02068

4. S-Adenosyl-L-Methione:Demethylmenaquinone Methyltransferase, EC 2.1.1.163
   S-Adenosyl-L-methionine + 2dmmq7 <-> S-Adenosyl-homocysteine + H+ + mql7  (cytosol)
   Genes: stf:Ssal_02068

5. S-adenosyl-L-methione:demethylmenaquinol methyltransferase, EC 2.1.1.163
   Demethylmenaquinol + S-Adenosyl-L-methionine <-> S-Adenosyl-homocysteine + H+ + Menaquinol  (cytosol)
   Genes: stf:Ssal_02068

6. Nadh:Menaquinone Oxidoreductase, EC 1.6.5.2
   mql7 + NADH + H+ <-> Menaquinol + NAD  (cytosol)
   Genes: rsp:RSP_3025

7. Nadh:Phylloquinone Oxidoreductase, EC 1.6.5.2
   Vitamin K1 + AH2 <-> A + Phytonadiol  (cytosol)
   Genes: rsp:RSP_3025

8. Tyrosine Transaminase, EC 2.6.1.1, 2.6.1.5, 2.6.1.57
   2-Oxoglutarate + L-Tyrosine <-> L-Glutamate + p-hydroxyphenylpyruvate  (cytosol)
   Genes: bgx:ESN35_09405 or mdv:C5Q96_00430 or bgx:ESN35_02905

9. rxn03397_c, EC 2.1.1.201
   2-Octaprenyl-6-methoxy-1,4-benzoquinone + S-Adenosyl-L-methionine -> 2-Octaprenyl-3-methyl-6-methoxy-1,4-benzoquinone + S-Adenosyl-homocysteine + H+  (cytosol)
   Genes: stf:Ssal_02068

Genes: rsp:RSP_3025, bpsc:BBPC_0404, bgx:ESN35_09405, mdv:C5Q96_00430, bgx:ESN35_02905, stf:Ssal_02068

Subsystem: Ubiquinone and other terpenoid-quinone biosynthesis